lacAnaerobicNH4 (SBRG/MetPath): Inorganic Ion Transport and Metabolism
Organism: Escherichia coli str. K-12 substr. MG1655
112 reactions and 82 genes.

1. Silver transport out via proton antiport
   Silver [cytosol] + H+ [extracellular space] => H+ [cytosol] + Silver [extracellular space]
   Genes: cusC [b0572] and cusF [b0573] and cusB [b0574] and cusA [b0575]

2. Aerobactin reductase
   2 Aerobactin + Flavin adenine dinucleotide reduced => 2 Aerobactin minus Fe3 + Flavin adenine dinucleotide oxidized + 2 Fe2+ + 2 H+  (cytosol)

3. Aerobactin secretion (to periplasm)
   Aerobactin minus Fe3 [cytosol] + H+ [periplasm] => H+ [cytosol] + Aerobactin minus Fe3 [periplasm]

4. Iron (Fe+2) transport out via proton antiport (periplasm)
   Fe2+ [cytosol] + H+ [periplasm] => H+ [cytosol] + Fe2+ [periplasm]
   Genes: fieF [b3915]

5. Iron (II) transport via ABC system (periplasm)
   ATP [cytosol] + H2O [cytosol] + Fe2+ [periplasm] => ADP [cytosol] + Fe2+ [cytosol] + H+ [cytosol] + Phosphate [cytosol]
   Genes: feoB [b3409]

6. Iron (II) transport in via proton symport (periplasm)
   Fe2+ [periplasm] + H+ [periplasm] => Fe2+ [cytosol] + H+ [cytosol]
   Genes: mntH [b2392]

7. Iron (+2) transport in via permease (no H+)
   Fe2+ [periplasm] => Fe2+ [cytosol]
   Genes: zupT [b3040]

8. Ferroxidase, EC 1.16.3.1
   4 Fe2+ + 4 H+ + O2 => 4 Fe3+ + 2 H2O  (periplasm)
   Genes: cueO [b0123]

9. Iron (III) transport via ABC system (periplasm to cytoplasm), EC 3.6.3.30
   ATP [cytosol] + H2O [cytosol] + Fe3+ [periplasm] => ADP [cytosol] + Fe3+ [cytosol] + H+ [cytosol] + Phosphate [cytosol]

10. Aerobactin reductase
   2 Aerobactin + Reduced FMN => 2 Aerobactin minus Fe3 + 2 Fe2+ + FMN + 2 H+  (cytosol)

11. Aerobactin reductase
   2 Aerobactin + Reduced riboflavin => 2 Aerobactin minus Fe3 + 2 Fe2+ + 2 H+ + Riboflavin  (cytosol)

12. Aerobactin Fe-loading reaction (spontaneous)
   Aerobactin minus Fe3 + Fe3+ => Aerobactin  (extracellular space)
   Genes: none (spontaneous)

13. Calcium (Ca+2) transport out via proton antiport (periplasm)
   Calcium [cytosol] + H+ [periplasm] => H+ [cytosol] + Calcium [periplasm]
   Genes: chaA [b1216]

14. Calcium / sodium antiporter (1:1)
   Calcium [cytosol] + Sodium [periplasm] <=> Sodium [cytosol] + Calcium [periplasm]
   Genes: yrbG [b3196]

15. Chloride transport out via proton antiport (2:1) (periplasm)
   H+ [cytosol] + 2 Chloride [periplasm] => 2 Chloride [cytosol] + H+ [periplasm]
   Genes: clcA [b0155] or clcB [b1592]

16. Coprogen(Fe(III)) reductase
   2 Coprogen + Flavin adenine dinucleotide reduced => 2 Coprogen unloaded (no Fe(III)) + Flavin adenine dinucleotide oxidized + 2 Fe2+ + 2 H+  (cytosol)

17. Coprogen unloaded secretion
   Coprogen unloaded (no Fe(III)) [cytosol] + H+ [periplasm] => H+ [cytosol] + Coprogen unloaded (no Fe(III)) [periplasm]

18. Coprogen unloaded secretion (extracellular)
   Coprogen unloaded (no Fe(III)) [periplasm] + H+ [periplasm] => H+ [cytosol] + Coprogen unloaded (no Fe(III)) [extracellular space]

19. Coprogen Fe-loading reaction (spontaneaous)
   Coprogen unloaded (no Fe(III)) + Fe3+ => Coprogen  (extracellular space)
   Genes: none (spontaneous)

20. Coprogen(Fe(III)) reductase
   2 Coprogen + Reduced FMN => 2 Coprogen unloaded (no Fe(III)) + 2 Fe2+ + FMN + 2 H+  (cytosol)

21. Coprogen(Fe(III)) reductase
   2 Coprogen + Reduced riboflavin => 2 Coprogen unloaded (no Fe(III)) + 2 Fe2+ + 2 H+ + Riboflavin  (cytosol)

22. Copper (Cu +1) ABC transporter (periplasm), EC 3.6.3.54
   ATP [cytosol] + Cu+ [cytosol] + H2O [cytosol] => ADP [cytosol] + H+ [cytosol] + Phosphate [cytosol] + Cu+ [periplasm]
   Genes: copA [b0484]

23. Cuprous Oxidase (Cu+1), EC 1.16.3
   4 Cu+ + 4 H+ + O2 => 4 Cu2+ + 2 H2O  (periplasm)
   Genes: cueO [b0123]

24. Copper transport in via permease (no H+)
   Cu2+ [periplasm] => Cu2+ [cytosol]
   Genes: zupT [b3040]

25. Copper (Cu+2) ABC transporter (periplasm), EC 3.6.3, 3.6.3.4
   ATP [cytosol] + Cu2+ [cytosol] + H2O [cytosol] => ADP [cytosol] + H+ [cytosol] + Phosphate [cytosol] + Cu2+ [periplasm]
   Genes: zntA [b3469]

26. Cyanide sulfurtransferase (periplasmic), EC 2.8.1.1
   Hydrogen cyanide + Thiosulfate => H+ + Sulfite + Thiocyanate  (periplasm)
   Genes: pspE [b1308]

27. FMNH2-dependent monooxygenase, EC 1.14.14.5
   Reduced FMN + Isethionic acid + O2 => FMN + Glycolaldehyde + H+ + H2O + Sulfite  (cytosol)
   Genes: ssuD [b0935]

28. FMNH2-dependent monooxygenase (methanesulfonate), EC 1.14.14.34, 1.14.14.5, 1.14.14.
   Reduced FMN + Methanesulfonate + O2 => Formaldehyde + FMN + H+ + H2O + Sulfite  (cytosol)
   Genes: ssuD [b0935]

29. FMNH2-dependent monooxygenase (ethanesulfonate)
   Ethanesulfonate + Reduced FMN + O2 => Acetaldehyde + FMN + H+ + H2O + Sulfite  (cytosol)
   Genes: ssuD [b0935]

30. FMNH2-dependent monooxygenase (butanesulfonate), EC 1.14.14.5
   Butanesulfonate + Reduced FMN + O2 => Butanal + FMN + H+ + H2O + Sulfite  (cytosol)
   Genes: ssuD [b0935]

31. FMNH2-dependent monooxygenase (sulfoacetate)
   Reduced FMN + O2 + Sulfoacetate => FMN + Glyoxylate + H+ + H2O + Sulfite  (cytosol)
   Genes: ssuD [b0935]

32. Iron transport from ferric-dicitrate via ABC system (periplasm)
   ATP [cytosol] + H2O [cytosol] + Fe(III)dicitrate [periplasm] => ADP [cytosol] + 2 Citrate [cytosol] + Fe3+ [cytosol] + H+ [cytosol] + Phosphate [cytosol]
   Genes: fecB [b4290] and fecC [b4289] and fecD [b4288] and fecE [b4287]

33. Ferric 2,3-dihydroxybenzoylserine transport via ABC system (periplasm)
   ATP [cytosol] + H2O [cytosol] + Ferric 2,3-dihydroxybenzoylserine [periplasm] => ADP [cytosol] + Ferric 2,3-dihydroxybenzoylserine [cytosol] + H+ [cytosol] + Phosphate [cytosol]
   Genes: fepB [b0592] and fepC [b0588] and fepD [b0590] and fepG [b0589]

34. Release of Fe(III) from ferric 2,3-dihydroxybenzoylserine
   Ferric 2,3-dihydroxybenzoylserine => 2,3-dihydroxybenzoylserine + Fe3+  (cytosol)

35. Ferric-dicitrate transport via ABC system (periplasm)
   ATP [cytosol] + H2O [cytosol] + Fe(III)hydroxamate [periplasm] => ADP [cytosol] + Fe(III)hydroxamate [cytosol] + H+ [cytosol] + Phosphate [cytosol]
   Genes: fhuB [b0153] and fhuC [b0151] and fhuD [b0152]

36. Fe(III)hydroxamate reductase
   Flavin adenine dinucleotide reduced + 2 Fe(III)hydroxamate => Flavin adenine dinucleotide oxidized + 2 Fe2+ + 2 Fe(III)hydoxamate, unloaded + 2 H+  (cytosol)

37. Fe(III)hydroxamate unloaded secretion
   Fe(III)hydoxamate, unloaded [cytosol] + H+ [periplasm] => H+ [cytosol] + Fe(III)hydoxamate, unloaded [periplasm]

38. Fe(III)hydroxamate unloaded secretion (extracellular)
   Fe(III)hydoxamate, unloaded [periplasm] + H+ [periplasm] => H+ [cytosol] + Fe(III)hydoxamate, unloaded [extracellular space]

39. Fe(III) hydroxamate Fe-loading reaction (spontaneaous)
   Fe3+ + Fe(III)hydoxamate, unloaded => Fe(III)hydroxamate  (extracellular space)
   Genes: none (spontaneous)

40. Fe(III)hydroxamate reductase
   2 Fe(III)hydroxamate + Reduced FMN => 2 Fe2+ + 2 Fe(III)hydoxamate, unloaded + FMN + 2 H+  (cytosol)

41. Fe(III)hydroxamate reductase
   2 Fe(III)hydroxamate + Reduced riboflavin => 2 Fe2+ + 2 Fe(III)hydoxamate, unloaded + 2 H+ + Riboflavin  (cytosol)

42. Ferrichrome transport via ABC system (periplasm), EC 3.6.3.34
   ATP [cytosol] + H2O [cytosol] + Ferrichrome [periplasm] => ADP [cytosol] + Ferrichrome [cytosol] + H+ [cytosol] + Phosphate [cytosol]
   Genes: fhuB [b0153] and fhuC [b0151] and fhuD [b0152]

43. Ferrichrome reductase
   Flavin adenine dinucleotide reduced + 2 Ferrichrome => Flavin adenine dinucleotide oxidized + 2 Fe2+ + 2 Ferrichrome minus Fe(III) + 2 H+  (cytosol)

44. Ferrichrome (minus Fe) secretion (to periplasm)
   Ferrichrome minus Fe(III) [cytosol] + H+ [periplasm] => H+ [cytosol] + Ferrichrome minus Fe(III) [periplasm]

45. Ferrichrome (minus Fe) secretion (to extracellular)
   Ferrichrome minus Fe(III) [periplasm] + H+ [periplasm] => H+ [cytosol] + Ferrichrome minus Fe(III) [extracellular space]

46. Ferrichrome Fe(III)-loading reaction (spontaneous)
   Fe3+ + Ferrichrome minus Fe(III) => Ferrichrome  (extracellular space)
   Genes: none (spontaneous)

47. Ferrichrome reductase
   2 Ferrichrome + Reduced FMN => 2 Fe2+ + 2 Ferrichrome minus Fe(III) + FMN + 2 H+  (cytosol)

48. Ferrichrome reductase
   2 Ferrichrome + Reduced riboflavin => 2 Fe2+ + 2 Ferrichrome minus Fe(III) + 2 H+ + Riboflavin  (cytosol)

49. Fe-enterobactin transport via ABC system (periplasm), EC 3.6.3.34
   ATP [cytosol] + H2O [cytosol] + Fe-enterobactin [periplasm] => ADP [cytosol] + Fe-enterobactin [cytosol] + H+ [cytosol] + Phosphate [cytosol]
   Genes: fepB [b0592] and fepC [b0588] and fepD [b0590] and fepG [b0589]

50. Enterochelin Esterase (Fe containing)
   Fe-enterobactin + 3 H2O => 3 2,3-dihydroxybenzoylserine + Fe3+ + 3 H+  (cytosol)
   Genes: fes [b0585]

51. Fe-enterobactin reduction (Fe(III)-unloading)
   Flavin adenine dinucleotide reduced + 2 Fe-enterobactin => 2 Enterochelin + Flavin adenine dinucleotide oxidized + 2 Fe2+ + 2 H+  (cytosol)

52. Enterochelin Esterase, EC 3.1.1
   Enterochelin + 3 H2O => 3 2,3-dihydroxybenzoylserine + 3 H+  (cytosol)
   Genes: fes [b0585]

53. Fe-enterobactin reduction (Fe(III)-unloading)
   2 Fe-enterobactin + Reduced FMN => 2 Enterochelin + 2 Fe2+ + FMN + 2 H+  (cytosol)

54. Fe-enterobactin reduction (Fe(III)-unloading)
   2 Fe-enterobactin + Reduced riboflavin => 2 Enterochelin + 2 Fe2+ + 2 H+ + Riboflavin  (cytosol)

55. Enterochelin transport (secretion periplasm)
   Enterochelin [periplasm] + H+ [periplasm] => H+ [cytosol] + Enterochelin [extracellular space]
   Genes: tolC [b3035]

56. Enterobactin Fe(III) binding (spontaneous)
   Enterochelin + Fe3+ => Fe-enterobactin  (extracellular space)
   Genes: none (spontaneous)

57. Ferroxamine transport via ABC system (periplasm)
   ATP [cytosol] + H2O [cytosol] + Ferroxamine [periplasm] => ADP [cytosol] + Ferroxamine [cytosol] + H+ [cytosol] + Phosphate [cytosol]
   Genes: fhuB [b0153] and fhuC [b0151] and fhuD [b0152]

58. Ferroxamine reductase
   Flavin adenine dinucleotide reduced + 2 Ferroxamine => Flavin adenine dinucleotide oxidized + 2 Fe2+ + 2 Ferroxamine minus Fe(3) + 2 H+  (cytosol)
   Genes: fhuF [b4367]

59. Ferroxamine (minus Fe3) secretion (to periplasm)
   Ferroxamine minus Fe(3) [cytosol] + H+ [periplasm] => H+ [cytosol] + Ferroxamine minus Fe(3) [periplasm]

60. Ferroxamine (minus Fe3) secretion (to extracellular)
   Ferroxamine minus Fe(3) [periplasm] + H+ [periplasm] => H+ [cytosol] + Ferroxamine minus Fe(3) [extracellular space]

61. Ferroxamine Fe3-loading reaction (spontaneous)
   Fe3+ + Ferroxamine minus Fe(3) => Ferroxamine  (extracellular space)
   Genes: none (spontaneous)

62. Ferroxamine reductase
   2 Ferroxamine + Reduced FMN => 2 Fe2+ + 2 Ferroxamine minus Fe(3) + FMN + 2 H+  (cytosol)
   Genes: fhuF [b4367]

63. Ferroxamine reductase
   2 Ferroxamine + Reduced riboflavin => 2 Fe2+ + 2 Ferroxamine minus Fe(3) + 2 H+ + Riboflavin  (cytosol)
   Genes: fhuF [b4367]

64. Hydrogen sulfide oxidation
   Hydrogen sulfide + 2 O2 => 2 H+ + Sulfate  (cytosol)

65. Mercury (Hg+2) ABC transporter (periplasm)
   ATP [cytosol] + H2O [cytosol] + Hg2+ [cytosol] => ADP [cytosol] + H+ [cytosol] + Phosphate [cytosol] + Hg2+ [periplasm]
   Genes: zntA [b3469]

66. Mercury (Hg+2) transport out via proton antiport (periplasm)
   Hg2+ [cytosol] + H+ [periplasm] => H+ [cytosol] + Hg2+ [periplasm]
   Genes: fieF [b3915]

67. Magnesium (Mg+2) transport in/out via proton antiport (periplasm)
   2 H+ [cytosol] + Magnesium [periplasm] <=> Magnesium [cytosol] + 2 H+ [periplasm]

68. Magnesium (+2) transport in via diffusion
   Magnesium [periplasm] => Magnesium [cytosol]
   Genes: corA [b3816]

69. Magnesium (Mg+2) ABC transporter (ubtake, periplasm), EC 3.6.3.2
   ATP [cytosol] + H2O [cytosol] + Magnesium [periplasm] => ADP [cytosol] + H+ [cytosol] + Magnesium [cytosol] + Phosphate [cytosol]
   Genes: mgtA [b4242]

70. Molybdate transport via ABC system (periplasm), EC 3.6.3.29
   ATP [cytosol] + H2O [cytosol] + Molybdate [periplasm] => ADP [cytosol] + H+ [cytosol] + Molybdate [cytosol] + Phosphate [cytosol]
   Genes: (modA [b0763] and modB [b0764] and modC [b0765]) or (cysA [b2422] and cysU [b2424] and cysW [b2423] and sbp [b3917]) or (cysA [b2422] and cysP [b2425] and cysU [b2424] and cysW [b2423])

71. Nitrious oxide transport (diffusion)
   Nitrous oxide [periplasm] <=> Nitrous oxide [cytosol]
   Genes: none (spontaneous)

72. Sodium proton antiporter (H:NA is 1.5) (periplasm)
   2 Sodium [cytosol] + 3 H+ [periplasm] => 3 H+ [cytosol] + 2 Sodium [periplasm]
   Genes: nhaB [b1186]

73. Sodium proton antiporter (H:NA is 2) (periplasm)
   Sodium [cytosol] + 2 H+ [periplasm] => 2 H+ [cytosol] + Sodium [periplasm]
   Genes: nhaA [b0019]

74. Sodium transport out via proton antiport (cytoplasm to periplasm)
   Sodium [cytosol] + H+ [periplasm] => H+ [cytosol] + Sodium [periplasm]
   Genes: mdfA [b0842] or chaA [b1216]

75. Ammonia reversible transport (periplasm)
   Ammonium [periplasm] <=> Ammonium [cytosol]
   Genes: amtB [b0451] (can also be spontaneous)

76. NO transport (diffusion)
   Nitric oxide [periplasm] <=> Nitric oxide [cytosol]
   Genes: none (spontaneous)

77. O2 transport via diffusion (periplasm)
   O2 [periplasm] <=> O2 [cytosol]
   Genes: none (spontaneous)

78. Phosphate reversible transport via symport (periplasm)
   H+ [periplasm] + Phosphate [periplasm] <=> H+ [cytosol] + Phosphate [cytosol]
   Genes: pitB [b2987] or pitA [b3493]

79. Phosphate transport via ABC system (uptake, periplasm), EC 3.6.3.27
   ATP [cytosol] + H2O [cytosol] + Phosphate [periplasm] => ADP [cytosol] + H+ [cytosol] + 2 Phosphate [cytosol]
   Genes: pstA [b3726] and pstB [b3725] and pstC [b3727] and pstS [b3728]

80. Selenate transport via proton symport (periplasm)
   2 H+ [periplasm] + Selenate [periplasm] => 2 H+ [cytosol] + Selenate [cytosol]
   Genes: cysA [b2422] and cysP [b2425] and cysU [b2424] and cysW [b2423]

81. Selenate reductase
   Menaquinol 8 + Selenate => H2O + Menaquinone 8 + Selenite  (cytosol)
   Genes: ynfE [b1587] and ynfF [b1588] and ynfG [b1589] and ynfH [b1590]

82. Selenate glutathione reductase
   4 Reduced glutathione + 2 H+ + Selenite => Selenodiglutathione + Oxidized glutathione + 3 H2O  (cytosol)

83. Selenate glutathione reductase II
   Selenodiglutathione + H+ + Nicotinamide adenine dinucleotide phosphate - reduced => Glutathiolselenolate + Reduced glutathione + Nicotinamide adenine dinucleotide phosphate  (cytosol)

84. Selenate glutathione reductase III
   Glutathiolselenolate + Nicotinamide adenine dinucleotide phosphate - reduced => Reduced glutathione + Nicotinamide adenine dinucleotide phosphate + Selenide  (cytosol)

85. Arsenate reductase, EC 1.20.4.1
   Arsenate + 2 Reduced glutathione => Arsenite + Oxidized glutathione + H2O  (cytosol)
   Genes: arsC [b3503] and grxB [b1064]

86. Selenite transport via proton symport (periplasm)
   H+ [periplasm] + Selenite [periplasm] => H+ [cytosol] + Selenite [cytosol]
   Genes: cysA [b2422] and cysP [b2425] and cysU [b2424] and cysW [b2423]

87. SO2 transport via diffusion (periplasm)
   Sulfur dioxide [periplasm] <=> Sulfur dioxide [cytosol]
   Genes: none (spontaneous)

88. Sulfate transport in via proton symport (periplasm to cytoplasm)
   H+ [periplasm] + Sulfate [periplasm] => H+ [cytosol] + Sulfate [cytosol]
   Genes: dauA [b1206]

89. Sulfate transport via ABC system (periplasm), EC 3.6.3.25
   ATP [cytosol] + H2O [cytosol] + Sulfate [periplasm] => ADP [cytosol] + H+ [cytosol] + Phosphate [cytosol] + Sulfate [cytosol]
   Genes: (cysA [b2422] and cysP [b2425] and cysU [b2424] and cysW [b2423]) or (modA [b0763] and modB [b0764] and modC [b0765]) or (cysA [b2422] and cysU [b2424] and cysW [b2423] and sbp [b3917])

90. Thiosulfate transport via ABC system (periplasm), EC 3.6.3.25
   ATP [cytosol] + H2O [cytosol] + Thiosulfate [periplasm] => ADP [cytosol] + H+ [cytosol] + Phosphate [cytosol] + Thiosulfate [cytosol]
   Genes: (cysA [b2422] and cysP [b2425] and cysU [b2424] and cysW [b2423]) or (cysA [b2422] and cysU [b2424] and cysW [b2423] and sbp [b3917])

91. Tungstate transport via ABC system (periplasm), EC 3.6.3.55
   ATP [cytosol] + H2O [cytosol] + Tungstate [periplasm] => ADP [cytosol] + H+ [cytosol] + Phosphate [cytosol] + Tungstate [cytosol]
   Genes: modA [b0763] and modB [b0764] and modC [b0765]

92. Cadmium (Cd+2) ABC transporter (periplasm), EC 3.6.3.3, 3.6.3.46
   ATP [cytosol] + Cadmium [cytosol] + H2O [cytosol] => ADP [cytosol] + H+ [cytosol] + Phosphate [cytosol] + Cadmium [periplasm]
   Genes: zntA [b3469]

93. Cadmium (+2) transport in via permease (no H+)
   Cadmium [periplasm] => Cadmium [cytosol]
   Genes: zupT [b3040]

94. Cadmium (Cd+2) transport out via proton antiport (periplasm)
   Cadmium [cytosol] + H+ [periplasm] => H+ [cytosol] + Cadmium [periplasm]
   Genes: fieF [b3915] or zitB [b0752]

95. Cobalt (Co+2) ABC transporter (periplasm)
   ATP [cytosol] + Co2+ [cytosol] + H2O [cytosol] => ADP [cytosol] + H+ [cytosol] + Phosphate [cytosol] + Co2+ [periplasm]
   Genes: zntA [b3469]

96. Cobalt transport in via permease (no H+)
   Co2+ [periplasm] => Co2+ [cytosol]
   Genes: zupT [b3040] or corA [b3816]

97. Cobalt (Co+2) transport out via proton antiport (periplasm)
   Co2+ [cytosol] + H+ [periplasm] => H+ [cytosol] + Co2+ [periplasm]
   Genes: zitB [b0752] or fieF [b3915]

98. Potassium ABC transporter (periplasm), EC 3.6.3.10, 3.6.3.12
   ATP [cytosol] + H2O [cytosol] + Potassium [periplasm] => ADP [cytosol] + H+ [cytosol] + Potassium [cytosol] + Phosphate [cytosol]
   Genes: (kdpA [b0698] and kdpB [b0697] and kdpC [b0696]) or (kdpA [b0698] and kdpB [b0697] and kdpC [b0696] and kdpF [b4513])

99. Potassium transport out via proton antiport (periplasm)
   Potassium [cytosol] + H+ [periplasm] => H+ [cytosol] + Potassium [periplasm]
   Genes: chaA [b1216] or mdfA [b0842] or kefB [b3350] or kefC [b0047]

100. Potassium transport in via proton symport (periplasm)
   H+ [periplasm] + Potassium [periplasm] => H+ [cytosol] + Potassium [cytosol]
   Genes: (sapD [b1291] and trkA [b3290] and trkH [b3849]) or kch [b1250] or (sapD [b1291] and trkA [b3290] and trkG [b1363]) or kup [b3747]

101. Manganese (Mn+2) transport out via proton antiport (periplasm)
   Mn2+ [cytosol] + H+ [periplasm] => H+ [cytosol] + Mn2+ [periplasm]
   Genes: fieF [b3915] or zitB [b0752]

102. Manganese transport in via permease (no H+)
   Mn2+ [periplasm] => Mn2+ [cytosol]
   Genes: zupT [b3040]

103. Nickle (Ni+2) ABC transporter (periplasm), EC 3.6.3.24
   ATP [cytosol] + H2O [cytosol] + Nickel [cytosol] => ADP [cytosol] + H+ [cytosol] + Phosphate [cytosol] + Nickel [periplasm]
   Genes: zntA [b3469]

104. Nickel (+2) transport in via permease (no H+)
   Nickel [periplasm] => Nickel [cytosol]
   Genes: corA [b3816]

105. Nickle (Ni+2) transport out via proton antiport (periplasm)
   Nickel [cytosol] + H+ [periplasm] => H+ [cytosol] + Nickel [periplasm]
   Genes: fieF [b3915] or zitB [b0752]

106. Nickel transport via ABC system (uptake, periplasm), EC 3.6.3.24
   ATP [cytosol] + H2O [cytosol] + Nickel [periplasm] => ADP [cytosol] + H+ [cytosol] + Nickel [cytosol] + Phosphate [cytosol]
   Genes: (nikA [b3476] and nikB [b3477] and nikC [b3478] and nikD [b3479] and nikE [b3480]) or mgtA [b4242]

107. Nitrite transport in via proton symport, reversible (periplasm)
   H+ [periplasm] + Nitrite [periplasm] <=> H+ [cytosol] + Nitrite [cytosol]
   Genes: nirC [b3367] or narK [b1223]

108. Nitrate transport in via nitrite antiport (periplasm)
   Nitrite [cytosol] + Nitrate [periplasm] => Nitrate [cytosol] + Nitrite [periplasm]
   Genes: narK [b1223] or narU [b1469]

109. Zinc (Zn+2) ABC transporter, efflux (periplasm), EC 3.6.3.5
   ATP [cytosol] + H2O [cytosol] + Zinc [cytosol] => ADP [cytosol] + H+ [cytosol] + Phosphate [cytosol] + Zinc [periplasm]
   Genes: zntA [b3469]

110. Zinc transport in via permease (no H+)
   Zinc [periplasm] => Zinc [cytosol]
   Genes: zupT [b3040]

111. Zinc (Zn+2) transport out via proton antiport (periplasm)
   Zinc [cytosol] + H+ [periplasm] => H+ [cytosol] + Zinc [periplasm]
   Genes: fieF [b3915] or zitB [b0752]

112. Zinc (Zn+2) transport via ABC system (periplasm), EC 3.6.3.5
   ATP [cytosol] + H2O [cytosol] + Zinc [periplasm] => ADP [cytosol] + H+ [cytosol] + Phosphate [cytosol] + Zinc [cytosol]
   Genes: znuA [b1857] and znuB [b1859] and znuC [b1858]